One subsystem of Generated from BioCyc Pathway/Genome Database (eriwitt/HelpColForPTools), a genome-scale metabolic model of an organism or community that the file does not name: 4 reactions and 4 genes.

1. 5'-Phosphoribosylformylglycinamide:L-glutamine amido-ligase, EC 6.3.5.3
   ATP + N2-formyl-N1-(5-phospho-beta-D-ribosyl)glycinamide + L-glutamine + H2O → H+ + L-glutamate + ADP + phosphate + 2-(formamido)-N1-(5-phospho-beta-D-ribosyl)acetamidine  (CCO-CYTOSOL)
   Genes: Swol_2175

2. 2-(Formamido)-N1-(5-phosphoribosyl)acetamidine cyclo-ligase, EC 6.3.3.1
   ATP + 2-(formamido)-N1-(5-phospho-beta-D-ribosyl)acetamidine → H+ + ADP + phosphate + 5-amino-1-(5-phospho-beta-D-ribosyl)imidazole  (CCO-CYTOSOL)
   Genes: Swol_1777

3. 5-Phosphoribosylamine:pyrophosphate phosphoribosyltransferase, EC 2.4.2.14
   5-phospho-alpha-D-ribose 1-diphosphate + L-glutamine + H2O → 5-phospho-beta-D-ribosylamine + diphosphate + L-glutamate  (CCO-CYTOSOL)
   Genes: Swol_1778

4. 5-Phospho-D-ribosylamine:glycine ligase (ADP-forming), EC 6.3.4.13
   5-phospho-beta-D-ribosylamine + ATP + glycine → H+ + ADP + phosphate + N1-(5-phospho-beta-D-ribosyl)glycinamide  (CCO-CYTOSOL)
   Genes: Swol_1774

Genes: Swol_2175, Swol_1778, Swol_1777, Swol_1774

Subsystem: 5-aminoimidazole ribonucleotide biosynthesis I